GCA_001729785.1 (dienerlab/2026_strain_course): UDP-alpha-D-galactose biosynthesis
Organism: an organism or community that the file does not name
3 reactions and 2 genes.

- UDP-glucose <=> UDP-galactose in the cytosol. UDPglucose 4-epimerase (EC 5.1.3.2), encoded by CP017183_1_1265 or CP017183_1_2778.
- UDP-N-acetylglucosamine <=> UDP-N-acetyl-D-galactosamine in the cytosol. UDP-N-acetyl-D-glucosamine 4-epimerase (EC 5.1.3.2), encoded by CP017183_1_1265 or CP017183_1_2778.
- dTDPglucose <=> dTDP-galactose in the cytosol. dTDPglucose 4-epimerase (EC 5.1.3.2), encoded by CP017183_1_1265 or CP017183_1_2778.